# Cardiolipin Biosynthesis CL(18:1(9Z)/18:2(9Z,12Z)/18:2(9Z,12Z)/22:5(7Z,10Z,13Z,16Z,19Z)) (SMP0029110, PW029987)

Organism: Homo sapiens
Category: Metabolic

## Description
Cardiolipin (CL) is an important component of the inner mitochondrial membrane where it constitutes about 20% of the total lipid composition. It is essential for the optimal function of numerous enzymes that are involved in mitochondrial energy metabolism. (Wikipedia) Cardiolipin biosynthesis occurs mainly in the mitochondria, but there also exists an alternative synthesis route for CDP-diacylglycerol that takes place in the endoplasmic reticulum. This second route may supplement this pathway. All membrane-localized enzymes are coloured dark green in the image. First, dihydroxyacetone phosphate (or glycerone phosphate) from glycolysis is used by the cytosolic enzyme glycerol-3-phosphate dehydrogenase [NAD(+)] to synthesize sn-glycerol 3-phosphate. Second, the mitochondrial outer membrane enzyme glycerol-3-phosphate acyltransferase esterifies an acyl-group to the sn-1 position of sn-glycerol 3-phosphate to form 1-acyl-sn-glycerol 3-phosphate (lysophosphatidic acid or LPA). Third, the enzyme 1-acyl-sn-glycerol-3-phosphate acyltransferase converts LPA into phosphatidic acid (PA or 1,2-diacyl-sn-glycerol 3-phosphate) by esterifying an acyl-group to the sn-2 position of the glycerol backbone. PA is then transferred to the inner mitochondrial membrane to continue cardiolipin synthesis. Fourth, magnesium-dependent phosphatidate cytidylyltransferase catalyzes the conversion of PA into CDP-diacylglycerol. Fifth, CDP-diacylglycerol--glycerol-3-phosphate 3-phosphatidyltransferase synthesizes phosphatidylglycerophosphate (PGP). Sixth, phosphatidylglycerophosphatase and protein-tyrosine phosphatase dephosphorylates PGP to form phosphatidylglycerol (PG). Last, cardiolipin synthase catalyzes the synthesis of cardiolipin by transferring a phosphatidyl group from a second CDP-diacylglycerol to PG. It requires a divalent metal cation cofactor.

## Proteins
Phosphatidate cytidylyltransferase 2 (CDS2, O95674); Cardiolipin synthase (CRLS1, Q9UJA2); CDP-diacylglycerol--glycerol-3-phosphate 3-phosphatidyltransferase, mitochondrial (PGS1, Q32NB8); Glycerol-3-phosphate acyltransferase 1, mitochondrial (GPAM, Q9HCL2); Glycerol-3-phosphate dehydrogenase [NAD(+)], cytoplasmic (GPD1, P21695); Phosphatidylglycerophosphatase and protein-tyrosine phosphatase 1 (PTPMT1, Q8WUK0); 1-acyl-sn-glycerol-3-phosphate acyltransferase epsilon (AGPAT5, Q9NUQ2)

## Metabolites
CDP-DG(18:1(9Z)/18:2(9Z,12Z)); CDP-DG(18:2(9Z,12Z)/22:5(7Z,10Z,13Z,16Z,19Z)); CL(18:1(9Z)/18:2(9Z,12Z)/18:2(9Z,12Z)/22:5(7Z,10Z,13Z,16Z,19Z)); Coenzyme A; Cytidine monophosphate; Cytidine triphosphate; Dihydroxyacetone phosphate; Glycerol 3-phosphate; Hydrogen Ion; LPA(18:1(9Z)/0:0); Linoleoyl-CoA; NAD; NADH; Oleoyl-CoA; PA(18:1(9Z)/18:2(9Z,12Z)); PG(18:1(9Z)/18:2(9Z,12Z)); PGP(18:1(9Z)/18:2(9Z,12Z)); Phosphate; Pyrophosphate; Water

## Reactions and transport
1. NADH + Dihydroxyacetone phosphate + Hydrogen Ion => NAD + Glycerol 3-phosphate; enzyme: Glycerol-3-phosphate dehydrogenase [NAD(+)], cytoplasmic (GPD1)
2. Oleoyl-CoA + Glycerol 3-phosphate => Coenzyme A + LPA(18:1(9Z)/0:0); enzyme: Glycerol-3-phosphate acyltransferase 1, mitochondrial (GPAM)
3. Linoleoyl-CoA + LPA(18:1(9Z)/0:0) => Coenzyme A + PA(18:1(9Z)/18:2(9Z,12Z)); enzyme: 1-acyl-sn-glycerol-3-phosphate acyltransferase epsilon (AGPAT5)
4. Cytidine triphosphate + PA(18:1(9Z)/18:2(9Z,12Z)) => CDP-DG(18:1(9Z)/18:2(9Z,12Z)) + Pyrophosphate; enzyme: Phosphatidate cytidylyltransferase 2 (CDS2); EC 2.7.7.41
5. CDP-DG(18:1(9Z)/18:2(9Z,12Z)) + Glycerol 3-phosphate => Cytidine monophosphate + PGP(18:1(9Z)/18:2(9Z,12Z)); enzyme: CDP-diacylglycerol--glycerol-3-phosphate 3-phosphatidyltransferase, mitochondrial (PGS1); EC 2.7.8.5
6. Water + PGP(18:1(9Z)/18:2(9Z,12Z)) => PG(18:1(9Z)/18:2(9Z,12Z)) + Phosphate; enzyme: Phosphatidylglycerophosphatase and protein-tyrosine phosphatase 1 (PTPMT1)
7. PG(18:1(9Z)/18:2(9Z,12Z)) + CDP-DG(18:2(9Z,12Z)/22:5(7Z,10Z,13Z,16Z,19Z)) => Cytidine monophosphate + CL(18:1(9Z)/18:2(9Z,12Z)/18:2(9Z,12Z)/22:5(7Z,10Z,13Z,16Z,19Z)); enzyme: Cardiolipin synthase (CRLS1)

## Linked pathways
Glycolysis via Dihydroxyacetone phosphate

## References
PMID 16678169, PMID 21173190, PMID 22409430, PMID 18238778, PMID 16460752, PMID 24549054, PMID 7772607, PMID 14702039, PMID 17974005